Drug metabolism - cytochrome P450 in an organism or community that the file does not name
Subsystem of 1313.14091 (emmamglass/ProbioticsAndWomensHealth), a genome-scale metabolic model of an organism or community that the file does not name. It holds 4 reactions and 6 genes.
The model file names no subsystems; reactions are grouped by the subsystem or pathway that their identifiers have in BiGG, VMH, KEGG or MetaCyc, so a group may be only a fragment of its pathway.
The model names genes by KEGG entries, such as abs:AZOBR_p1130155. These are probably homologs, not this organism's own genes.

- Aldophosphamide + GSH ⇌ 4-Glutathionyl cyclophosphamide + H2O in the cytosol. 4-Glutathionyl Cyclophosphamide Hydrolase (EC 2.5.1.18), encoded by abs:AZOBR_p1130155 or sjp:SJA_C1-19860 or sas:SAS0873.
- 2-Phenyl-1,3-propanediol monocarbamate + NAD ⇌ 3-Carbamoyl-2-phenylpropionaldehyde + NADH + H+ in the cytosol. 2-phenyl-1,3-propanediol monocarbamate:NAD+ oxidoreductase (EC 1.1.1.1), encoded by spn:SP_0285 or spn:SP_1855 or std:SPPN_10495.
- 4-Hydroxy-5-phenyltetrahydro-1,3-oxazin-2-one + NAD → 5-Phenyl-1,3-oxazinane-2,4-dione + NADH + H+ in the cytosol. 4-hydroxy-5-phenyltetrahydro-1,3-oxazin-2-one:NAD+ oxidoreductase (EC 1.1.1.1), encoded by spn:SP_0285 or spn:SP_1855 or std:SPPN_10495.
- NADH + H+ + Aldophosphamide ⇌ Alcophosphamide + NAD in the cytosol. alcophosphamide:NAD+ oxidoreductase (EC 1.1.1.1), encoded by spn:SP_0285 or spn:SP_1855 or std:SPPN_10495.

Genes: abs:AZOBR_p1130155, sjp:SJA_C1-19860, sas:SAS0873, spn:SP_0285, spn:SP_1855, std:SPPN_10495